MAGs_co_1366 (ParkinsonLab/ChickenGIT_modeling): pyrimidine deoxyribonucleosides degradation
Organism: an organism or community that the file does not name
9 reactions and 2 genes.

1. thymidine:phosphate deoxy-alpha-D-ribosyltransferase, EC 2.4.2.2, 2.4.2.4
   Phosphate + Thymidine ⇌ Thymine + deoxyribose-1-phosphate  (cytosol)
   Genes: MAGs_co_1366_fna36_6679_7962

2. Deoxyguanosine:orthophosphate ribosyltransferase, EC 2.4.2.2, 2.4.2.4
   Phosphate + Deoxyguanosine ⇌ deoxyribose-1-phosphate + Guanine  (cytosol)
   Genes: MAGs_co_1366_fna36_5173_5925 or MAGs_co_1366_fna36_6679_7962

3. deoxyuridine:orthophosphate 2-deoxy-D-ribosyltransferase, EC 2.4.2.2, 2.4.2.4
   Phosphate + Deoxyuridine ⇌ deoxyribose-1-phosphate + Uracil  (cytosol)
   Genes: MAGs_co_1366_fna36_5173_5925 or MAGs_co_1366_fna36_6679_7962

4. Uridine:phosphate alpha-D-ribosyltransferase, EC 2.4.2.2, 2.4.2.3
   Phosphate + Uridine ⇌ Ribose 1-phosphate + Uracil  (cytosol)
   Genes: MAGs_co_1366_fna36_6679_7962

5. Cytidine:orthophosphate alpha-D-ribosyltransferase, EC 2.4.2.3, 2.4.2.2
   Phosphate + Cytidine ⇌ Ribose 1-phosphate + Cytosine  (cytosol)
   Genes: MAGs_co_1366_fna36_6679_7962

6. Deoxyinosine:orthophosphate ribosyltransferase, EC 2.4.2.2, 2.4.2.4
   Phosphate + Deoxyinosine ⇌ deoxyribose-1-phosphate + HYXN  (cytosol)
   Genes: MAGs_co_1366_fna36_5173_5925 or MAGs_co_1366_fna36_6679_7962

7. 5-fluorodeoxyuridine:phosphate deoxy-alpha-D-ribosyltransferase, EC 2.4.2.2, 2.4.2.4
   deoxyribose-1-phosphate + 5-FU ⇌ Phosphate + Floxuridine  (cytosol)
   Genes: MAGs_co_1366_fna36_6679_7962

8. Pyrimidine-nucleoside:orthophosphate alpha-D-ribosyltransferase, EC 2.4.2.3, 2.4.2.2
   Phosphate + N-D-Ribosylpyrimidine → H+ + Ribose 1-phosphate + Pyrimidine  (cytosol)
   Genes: MAGs_co_1366_fna36_6679_7962

9. 5'-deoxy-5-fluorouridine:phosphate deoxy-alpha-D-ribosyltransferase, EC 2.4.2.2, 2.4.2.4
   Phosphate + Doxifluridine ⇌ 5-FU + 5-Deoxyribose-1-phosphate  (cytosol)
   Genes: MAGs_co_1366_fna36_6679_7962

Genes: MAGs_co_1366_fna36_6679_7962, MAGs_co_1366_fna36_5173_5925